# Cardiolipin Biosynthesis CL(22:5(7Z,10Z,13Z,16Z,19Z)/22:6(4Z,7Z,10Z,13Z,16Z,19Z)/18:4(6Z,9Z,12Z,15Z)/18:2(9Z,12Z)) (SMP0344684)

Organism: Mus musculus
Category: Metabolite Pathway / Metabolic

## Summary
Cardiolipin (CL) is an important component of the inner mitochondrial membrane where it constitutes about 20% of the total lipid composition. It is essential for the optimal function of numerous enzymes that are involved in mitochondrial energy metabolism (Wikipedia). Cardiolipin biosynthesis occurs mainly in the mitochondria, but there also exists an alternative synthesis route for CDP-diacylglycerol that takes place in the endoplasmic reticulum. This second route may supplement this pathway. All membrane-localized enzymes are coloured dark green in the image. First, dihydroxyacetone phosphate (or glycerone phosphate) from glycolysis is used by the cytosolic enzyme glycerol-3-phosphate dehydrogenase [NAD(+)] to synthesize sn-glycerol 3-phosphate. Second, the mitochondrial outer membrane enzyme glycerol-3-phosphate acyltransferase esterifies an acyl-group to the sn-1 position of sn-glycerol 3-phosphate to form 1-acyl-sn-glycerol 3-phosphate (lysophosphatidic acid or LPA). Third, the enzyme 1-acyl-sn-glycerol-3-phosphate acyltransferase converts LPA into phosphatidic acid (PA or 1,2-diacyl-sn-glycerol 3-phosphate) by esterifying an acyl-group to the sn-2 position of the glycerol backbone. PA is then transferred to the inner mitochondrial membrane to continue cardiolipin synthesis. Fourth, magnesium-dependent phosphatidate cytidylyltransferase catalyzes the conversion of PA into CDP-diacylglycerol. Fifth, CDP-diacylglycerol--glycerol-3-phosphate 3-phosphatidyltransferase synthesizes phosphatidylglycerophosphate (PGP). Sixth, phosphatidylglycerophosphatase and protein-tyrosine phosphatase dephosphorylates PGP to form phosphatidylglycerol (PG). Last, cardiolipin synthase catalyzes the synthesis of cardiolipin by transferring a phosphatidyl group from a second CDP-diacylglycerol to PG. It requires a divalent metal cation cofactor.

## Proteins
Glycerol-3-phosphate dehydrogenase [NAD(+)], cytoplasmic (Gpd1, P13707); Glycerol-3-phosphate dehydrogenase [NAD(+)], cytoplasmic (Gpd1, Q5DTS5); 1-Acyl-sn-glycerol-3-phosphate acyltransferase epsilon (Agpat5, Q9D1E8); 1-acyl-sn-glycerol-3-phosphate acyltransferase epsilon (Agpat5, Q8CGN6); Phosphatidate cytidylyltransferase 2 (Cds2, Q99L43); Phosphatidate cytidylyltransferase 2 (Cds2, Q6NSU1); CDP-diacylglycerol--glycerol-3-phosphate 3-phosphatidyltransferase, mitochondrial (Pgs1, Q8BHF7); CDP-diacylglycerol--glycerol-3-phosphate 3-phosphatidyltransferase, mitochondrial (Pgs1, Q8R4R7); Phosphatidylglycerophosphatase and protein-tyrosine phosphatase 1 (Ptpmt1, Q66GT5); Phosphatidylglycerophosphatase and protein-tyrosine phosphatase 1 (Ptpmt1, Q9D622); Glycerol-3-phosphate acyltransferase; Cardiolipin synthase

## Genes in the diagram
Gpam, Crls1

## Metabolites
CDP-DG(22:5(7Z,10Z,13Z,16Z,19Z)/22:6(4Z,7Z,10Z,13Z,16Z,19Z)); Clupanodonoyl-CoA; Coenzyme A; Cytidine monophosphate; Cytidine triphosphate; Dihydroxyacetone phosphate; Docosahexaenoyl-CoA; Glycerol 3-phosphate; Hydrogen Ion; LysoPA(22:5(7Z,10Z,13Z,16Z,19Z)/0:0); NAD; NADH; PA(22:5(7Z,10Z,13Z,16Z,19Z)/22:6(4Z,7Z,10Z,13Z,16Z,19Z)); PG(16:0/16:0); PGP(22:5(7Z,10Z,13Z,16Z,19Z)/22:6(4Z,7Z,10Z,13Z,16Z,19Z)); Phosphate; Pyrophosphate; Water

## Reactions among these elements
1. Dihydroxyacetone phosphate + NADH => Glycerol 3-phosphate + NAD; catalysed by Glycerol-3-phosphate dehydrogenase [NAD(+)], cytoplasmic (Gpd1)
2. Clupanodonoyl-CoA + Glycerol 3-phosphate => Coenzyme A + LysoPA(22:5(7Z,10Z,13Z,16Z,19Z)/0:0); catalysed by Glycerol-3-phosphate acyltransferase (Gpam)
3. LysoPA(22:5(7Z,10Z,13Z,16Z,19Z)/0:0) + Docosahexaenoyl-CoA => PA(22:5(7Z,10Z,13Z,16Z,19Z)/22:6(4Z,7Z,10Z,13Z,16Z,19Z)) + Coenzyme A; catalysed by 1-Acyl-sn-glycerol-3-phosphate acyltransferase epsilon (Agpat5)
4. Cytidine triphosphate + PA(22:5(7Z,10Z,13Z,16Z,19Z)/22:6(4Z,7Z,10Z,13Z,16Z,19Z)) => Pyrophosphate + CDP-DG(22:5(7Z,10Z,13Z,16Z,19Z)/22:6(4Z,7Z,10Z,13Z,16Z,19Z)); catalysed by Phosphatidate cytidylyltransferase 2 (Cds2)
5. CDP-DG(22:5(7Z,10Z,13Z,16Z,19Z)/22:6(4Z,7Z,10Z,13Z,16Z,19Z)) + Glycerol 3-phosphate => PGP(22:5(7Z,10Z,13Z,16Z,19Z)/22:6(4Z,7Z,10Z,13Z,16Z,19Z)) + Cytidine monophosphate; catalysed by CDP-diacylglycerol--glycerol-3-phosphate 3-phosphatidyltransferase, mitochondrial (Pgs1)

## References
PMID 3027100, PMID 3755721, PMID 3015943, PMID 1721057, PMID 16682971, PMID 16141072